ABC transporters - Mycobacteroides abscessus subsp. bolletii 50594
KEGG pathway mabb02010
Organism: Mycobacteroides abscessus subsp. bolletii 50594 (Prokaryotes > Bacteria > Actinomycetota > Mycobacteroides)
The steps and any description are KEGG's general ones. This genome's genes are matched to them by orthology.
Class: Environmental Information Processing > Membrane transport

## Interactions and regulation (reference wiring, genes placed by orthology)
  Sulfate/Thiosulfate is linked to the complex of MASS_1749 [cysA] + MASS_1748 [cysW] + MASS_1747 [cysU] (relation type not given).
  Orthophosphate is linked to the complex of MASS_0718 [pstB] + MASS_0717 [pstA] + MASS_0716 [pstC] + MASS_0715 [pstS] (relation type not given).
  Lipopolysaccharide is linked to the complex of MASS_0201 [wzt] + MASS_0199 [wzm] (relation type not given).
  Taurine is linked to the complex of MASS_2105 [tauB] + MASS_2103 [tauC] + MASS_2104 [tauA] (relation type not given).
  Alkanesulfonate is linked to the complex of MASS_2147 [ssuB]/MASS_2173 [ssuB] + MASS_2146 [ssuC]/MASS_2172 [ssuC] + MASS_2148 [ssuA]/MASS_2171 [ssuA] (relation type not given).
  Molybdate is linked to the complex of MASS_2355 [modC] + MASS_2354 [modB] + MASS_2353 [modA]/MASS_2727 [modA] (relation type not given).
  L-Cystine is linked to MASS_0279 [tcyA] (relation type not given).
  L-Glutamate is linked to the complex of MASS_2989 [gluA] + MASS_2992 [gluD] + MASS_2991 [gluC] + MASS_2990 [gluB] (relation type not given).
  2-Aminoethylphosphonate is linked to the complex of MASS_1497 [phnV] + MASS_1495 [phnT] + MASS_1494 [phnS] + MASS_1496 [phnU] (relation type not given).
  Ciprofloxacin/Norfloxacin/Moxifloxacin is linked to the complex of MASS_1845 [fluoroquinolone transport system ATP-binding protein] + MASS_1846 [fluoroquinolone transport system permease protein] + MASS_1847 [fluoroquinolone transport system permease protein] (relation type not given).
  Maltose/Maltodextrin is linked to MASS_1371 [msmX] (relation type not given).
  Betaine/Choline/L-Proline is linked to the complex of MASS_0229 [opuA]/MASS_1224 [opuA] + MASS_0227 [opuBD] group (MASS_0227 [opuBD], MASS_0228 [opuBD], MASS_1223 [opuBD], MASS_1225 [opuBD]) + MASS_0230 [opuC]/MASS_1226 [opuC] (relation type not given).
  Galactose oligosaccharide/Cyclomaltodextrin/Maltodextrin is linked to MASS_1371 [msmX] (relation type not given).
  L-Valine/L-Leucine/L-Isoleucine is linked to the complex of MASS_2579 [livF] + MASS_2580 [livG] + MASS_2581 [livM] + MASS_2582 [livH] + MASS_2583 [livK] (relation type not given).
  Melibiose/Raffinose/Isomaltotriose is linked to MASS_1371 [msmX] (relation type not given).
  Mannitol/D-Sorbitol is linked to MASS_1371 [msmX] (relation type not given).
  D-Methionine is linked to the complex of MASS_2744 [metN] + MASS_2743 [metI] + MASS_2745 [metQ] (relation type not given).
  Sucrose/Maltose/alpha,alpha-Trehalose is linked to MASS_1371 [msmX] (relation type not given).
  Oligopeptide is linked to the complex of MASS_0437 [oppF] + MASS_0436 [oppC] + MASS_0435 [oppB] + MASS_0434 [oppA] (relation type not given).
  alpha,alpha-Trehalose/Maltose is linked to the complex of MASS_1370 [thuG] + MASS_1369 [thuF] + MASS_1368 [thuE] (relation type not given).
  Cellobiose is linked to MASS_1371 [msmX] (relation type not given).
  alpha-1,5-L-Arabinobiose/alpha-1,5-L-Arabinotriose/alpha-1,5-L-Arabinotetraose is linked to MASS_1371 [msmX] (relation type not given).
  Chitobiose is linked to MASS_1371 [msmX] (relation type not given).
  Phospholipid is linked to the complex of MASS_3883 [mlaF] + MASS_0992 [mlaE] group (MASS_0992 [mlaE], MASS_0993 [mlaE], MASS_1786 [mlaE], MASS_1787 [mlaE], MASS_2074 [mlaE], MASS_4039 [mlaE], MASS_4040 [mlaE], MASS_4152 [mlaE], MASS_4154 [mlaE], MASS_4543 [mlaE], MASS_4544 [mlaE], MASS_4627 [mlaE], MASS_4628 [mlaE]) + MASS_0986 [mlaD] group (MASS_0986 [mlaD], MASS_0987 [mlaD], MASS_0988 [mlaD], MASS_0989 [mlaD], MASS_0990 [mlaD], MASS_0991 [mlaD], MASS_1788 [mlaD], MASS_1789 [mlaD], MASS_1791 [mlaD], MASS_1792 [mlaD], MASS_1793 [mlaD], MASS_4041 [mlaD], MASS_4042 [mlaD], MASS_4043 [mlaD], MASS_4044 [mlaD], MASS_4045 [mlaD], MASS_4046 [mlaD], MASS_4146 [mlaD], MASS_4147 [mlaD], MASS_4148 [mlaD], MASS_4149 [mlaD], MASS_4150 [mlaD], MASS_4151 [mlaD], MASS_4537 [mlaD], MASS_4538 [mlaD], MASS_4539 [mlaD], MASS_4540 [mlaD], MASS_4541 [mlaD], MASS_4542 [mlaD], MASS_4590 [mlaD], MASS_4591 [mlaD], MASS_4592 [mlaD], MASS_4594 [mlaD], MASS_4595 [mlaD], MASS_4621 [mlaD], MASS_4622 [mlaD], MASS_4623 [mlaD], MASS_4625 [mlaD], MASS_4626 [mlaD]) (relation type not given).
  D-Glucose/D-Mannose is linked to MASS_1371 [msmX] (relation type not given).
  Biotin is linked to MASS_1807 [ecfT]/MASS_3088 [ecfT] (relation type not given).

## Genes
  MASS_1746: sulfate ABC transporter, sulfate-binding protein SubI [K23163]
  MASS_4483: sulfate/thiosulfate ABC transporter substrate binding protein [K23163]
  MASS_1747: sulfate ABC transporter, permease protein CysT [K02046]
  MASS_1748: sulfate ABC transporter, permease protein CysW [K02047]
  MASS_1749: sulfate ABC transporter ATP-binding protein SysA [K02045; EC 7.3.2.3]
  MASS_2104: putative taurine ABC transporter substrate-binding protein [K15551]
  MASS_2103: putative taurine ABC transporter permease protein [K15552]
  MASS_2105: taurine import ATP-binding protein TauB [K10831; EC 7.6.2.7]
  MASS_2148: sulfonate ABC transporter periplasmic sulfonate-binding protein SsuA [K15553]
  MASS_2171: putative ABC transporter substrate-binding protein [K15553]
  MASS_2146: aliphatic sulfonates transport permease protein ssuC [K15554]
  MASS_2172: putative nitrate ABC transporter permease [K15554]
  MASS_2147: aliphatic sulfonates transporter ATP-binding protein SsuB [K15555; EC 7.6.2.14]
  MASS_2173: ATP-binding component of ABC superfamily, alkanesulfonate transporter subunit [K15555; EC 7.6.2.14]
  MASS_2353: molybdate ABC transporter, periplasmic molybdate-binding protein [K02020]
  MASS_2727: putative molybdenum ABC transporter, periplasmic [K02020]
  MASS_2354: molybdate ABC transporter, permease protein [K02018]
  MASS_2355: molybdenum ABC transporter, ATP-binding protein [K02017; EC 7.3.2.5]
  MASS_1494: 2-aminoethylphosphonate ABC transporter substrate-binding protein [K11081]
  MASS_1497: putative membrane component of 2-aminoethylphosphonate transporter [K11082]
  MASS_1496: 2-aminoethylphosphonate ABC transporter, permease protein [K11083]
  MASS_1495: ABC transporter ATP-binding protein [K11084]
  MASS_0230: amino acid ABC transporter substrate-binding protein [K05845]
  MASS_1226: putative ABC transporter [K05845]
  MASS_0227: osmoprotectant ABC transporter ProZ [K05846]
  MASS_0228: osmoprotectant ABC transporter ProW [K05846]
  MASS_1223: ABC transporter permease [K05846]
  MASS_1225: ABC transporter permease [K05846]
  MASS_0229: amino acid ABC transporter ATP-binding protein [K05847; EC 7.6.2.9]
  MASS_1224: ABC transporter ATP-binding protein [K05847; EC 7.6.2.9]
  MASS_1371: sugar ABC transporter ATP-binding protein SugC [K10112; EC 7.5.2.-]
  MASS_1368: sugar ABC transporter, sugar-binding protein LpqY [K10236]
  MASS_1369: sugar ABC transporter permease SugA [K10237]
  MASS_1370: sugar ABC transporter permease SugB [K10238]
  MASS_0986: Mce family protein, Mce5F [K02067]
  MASS_0987: Mce family protein, Mce5E [K02067]
  MASS_0988: Mce family protein, Mce5D [K02067]
  MASS_0989: Mce family protein, Mce5C [K02067]
  MASS_0990: Mce family protein, Mce5B [K02067]
  MASS_0991: Mce family protein, Mce5A [K02067]
  MASS_1788: MCE-family protein Mce6A [K02067]
  MASS_1789: MCE-family protein Mce6B [K02067]
  MASS_1791: MCE-family protein Mce6D [K02067]
  MASS_1792: MCE-family lipoprotein Mce6E [K02067]
  MASS_1793: MCE-family protein Mce6F [K02067]
  MASS_4041: Mce family protein [K02067]
  MASS_4042: Mce family protein [K02067]
  MASS_4043: Mce family protein [K02067]
  MASS_4044: Mce family protein [K02067]
  MASS_4045: Mce family protein [K02067]
  MASS_4046: Mce family protein [K02067]
  MASS_4146: Mce-family protein, Mce4F [K02067]
  MASS_4147: virulence factor Mce family protein [K02067]
  MASS_4148: virulence factor Mce family protein [K02067]
  MASS_4149: Mce-family protein, Mce4C [K02067]
  MASS_4150: Mce-family protein, Mce4B [K02067]
  MASS_4151: virulence factor Mce family protein [K02067]
  MASS_4537: Mce family protein Mce5F [K02067]
  MASS_4538: Mce family protein, Mce5E [K02067]
  MASS_4539: Mce family protein, Mce5D [K02067]
  MASS_4540: Mce family protein, Mce5C [K02067]
  MASS_4541: Mce family protein, Mce5B [K02067]
  MASS_4542: Mce family protein, Mce5A [K02067]
  MASS_4590: Mce family protein [K02067]
  MASS_4591: Mce family protein [K02067]
  MASS_4592: Mce family protein [K02067]
  MASS_4594: Mce family protein [K02067]
  MASS_4595: Mce family protein [K02067]
  MASS_4621: Mce family protein [K02067]
  MASS_4622: Mce family protein [K02067]
  MASS_4623: Mce family protein [K02067]
  MASS_4625: Mce family protein [K02067]
  MASS_4626: Mce family protein [K02067]
  MASS_0992: YrbE family protein [K02066]
  MASS_0993: putative YrbE family protein [K02066]
  MASS_1786: YrbE family protein [K02066]
  MASS_1787: YrbE family protein [K02066]
  MASS_2074: hypothetical protein [K02066]
  MASS_4039: YrbE family protein [K02066]
  MASS_4040: YrbE family protein [K02066]
  MASS_4152: membrane protein YrbE4B [K02066]
  MASS_4154: membrane protein YrbE4A [K02066]
  MASS_4543: yrbE family protein [K02066]
  MASS_4544: yrbE family protein [K02066]
  MASS_4627: yrbE family protein [K02066]
  MASS_4628: yrbE family protein [K02066]
  MASS_3883: ribonucleotide ABC transporter ATP-binding protein [K02065]
  MASS_0715: phosphate-binding protein pstS 3 [K02040]
  MASS_0716: phosphate ABC transporter permease [K02037]
  MASS_0717: phosphate ABC transporter permease [K02038]
  MASS_0718: phosphate ABC transporter ATP-binding protein [K02036; EC 7.3.2.1]
  MASS_2990: glutamine ABC superfamily ATP binding cassette transporter, glutamate-binding protein [K10005]
  MASS_2991: glutamine ABC superfamily ATP binding cassette transporter, membrane protein [K10006]
  MASS_2992: glutamine ABC superfamily ATP binding cassette transporter, permease protein [K10007]
  MASS_2989: glutamate ABC superfamily ATP binding cassette transporter, ABC protein [K10008; EC 7.4.2.1]
  MASS_0279: amino acid ABC transporter permease [K02424, K10009]
  MASS_2583: putative ABC transporter/extracellular ligand-binding receptor [K01999]
  MASS_2582: permease component of ABC-type branched-chain amino acid transport system [K01997]
  MASS_2581: branched-chain amino acid transport system permease protein [K01998]
  MASS_2580: branched chain amino acid ABC transporter [K01995]
  MASS_2579: branched chain amino acid ABC transporter [K01996]
  MASS_2745: ABC transporter, substrate-binding protein, putative [K02073]
  MASS_2743: ABC D-methionine transporter, permease component [K02072]
  MASS_2744: methionine import ATP-binding protein metN [K02071]
  MASS_0434: peptide ABC transporter DppA [K15580]
  MASS_0435: peptide ABC transporter transmembrane protein [K15581]
  MASS_0436: peptide ABC transporter DppC [K15582]
  MASS_0437: putative oligopeptide ABC transporter, ATP-binding protein [K10823, K15583]
  MASS_1807: hypothetical protein [K16785]
  MASS_3088: hypothetical protein [K16785]
  MASS_0199: O-antigen/lipopolysaccharide transport integral membrane protein ABC transporter RfbD [K09690]
  MASS_0201: o-antigen/lipopolysaccharide transport ATP-binding protein ABC transporter RfbE [K09691; EC 7.5.2.14]
  MASS_1847: fluoroquinolones export permease protein [K16905]
  MASS_1846: fluoroquinolones export permease protein [K16906]
  MASS_1845: fluoroquinolones export ATP-binding protein [K16907; EC 7.6.2.-]
  MASS_3504: cell division protein FtsX [K09811]
  MASS_3505: cell division ATP-binding protein FtsE [K09812]
  MASS_2185: iron import ATP-binding/permease protein IrtA [K14698; EC 7.-.-.-]
  MASS_2184: iron import ATP-binding/permease protein IrtB [K14699; EC 7.-.-.-]
  MASS_1406: ABC transporter ATP-binding protein [K18887]
  MASS_2590: thiol reductant ABC exporter, CydC subunit [K16012]
  MASS_2589: thiol reductant ABC exporter, CydD subunit [K16013]
  MASS_1057: ABC transporter ATP-binding protein [K02471]
  MASS_3340: putative multidrug resistance pump [K02471]
